Cardiolipin Biosynthesis CL(20:2(11Z,14Z)/20:5(5Z,8Z,11Z,14Z,17Z)/18:1(9Z)/18:4(6Z,9Z,12Z,15Z)) (PW253347)

Organism: Homo sapiens
Category: Metabolic

Description:
Cardiolipin (CL) is an important component of the inner mitochondrial membrane where it constitutes about 20% of the total lipid composition. It is essential for the optimal function of numerous enzymes that are involved in mitochondrial energy metabolism (Wikipedia). Cardiolipin biosynthesis occurs mainly in the mitochondria, but there also exists an alternative synthesis route for CDP-diacylglycerol that takes place in the endoplasmic reticulum. This second route may supplement this pathway. All membrane-localized enzymes are coloured dark green in the image. First, dihydroxyacetone phosphate (or glycerone phosphate) from glycolysis is used by the cytosolic enzyme glycerol-3-phosphate dehydrogenase [NAD(+)] to synthesize sn-glycerol 3-phosphate. Second, the mitochondrial outer membrane enzyme glycerol-3-phosphate acyltransferase esterifies an acyl-group to the sn-1 position of sn-glycerol 3-phosphate to form 1-acyl-sn-glycerol 3-phosphate (lysophosphatidic acid or LPA). Third, the enzyme 1-acyl-sn-glycerol-3-phosphate acyltransferase converts LPA into phosphatidic acid (PA or 1,2-diacyl-sn-glycerol 3-phosphate) by esterifying an acyl-group to the sn-2 position of the glycerol backbone. PA is then transferred to the inner mitochondrial membrane to continue cardiolipin synthesis. Fourth, magnesium-dependent phosphatidate cytidylyltransferase catalyzes the conversion of PA into CDP-diacylglycerol. Fifth, CDP-diacylglycerol--glycerol-3-phosphate 3-phosphatidyltransferase synthesizes phosphatidylglycerophosphate (PGP). Sixth, phosphatidylglycerophosphatase and protein-tyrosine phosphatase dephosphorylates PGP to form phosphatidylglycerol (PG). Last, cardiolipin synthase catalyzes the synthesis of cardiolipin by transferring a phosphatidyl group from a second CDP-diacylglycerol to PG. It requires a divalent metal cation cofactor.

Proteins:
Glycerol-3-phosphate dehydrogenase [NAD(+)], cytoplasmic (GPD1, P21695); 1-Acyl-sn-glycerol-3-phosphate acyltransferase epsilon (AGPAT5, Q9NUQ2); Phosphatidate cytidylyltransferase 2 (CDS2, O95674); CDP-diacylglycerol--glycerol-3-phosphate 3-phosphatidyltransferase, mitochondrial (PGS1, Q32NB8); Phosphatidylglycerophosphatase and protein-tyrosine phosphatase 1 (PTPMT1, Q8WUK0); Cardiolipin synthase (CRLS1, Q9UJA2); Glycerol-3-phosphate acyltransferase

Genes in the diagram:
GPAM

Metabolites:
Coenzyme A; Cytidine monophosphate; Cytidine triphosphate; Dihydroxyacetone phosphate; Eicosadienoyl-CoA; Eicosapentaenoyl-CoA; Glycerol 3-phosphate; Hydrogen Ion; LysoPA(20:2(11Z,14Z)/0:0); NAD; NADH; PA(20:2(11Z,14Z)/20:5(5Z,8Z,11Z,14Z,17Z)); PG(16:0/16:0); Phosphate; Pyrophosphate; Water

Reactions among these elements:
1. Dihydroxyacetone phosphate + NADH => Glycerol 3-phosphate + NAD; enzyme: Glycerol-3-phosphate dehydrogenase [NAD(+)], cytoplasmic (GPD1)
2. Eicosadienoyl-CoA + Glycerol 3-phosphate => Coenzyme A + LysoPA(20:2(11Z,14Z)/0:0); enzyme: Glycerol-3-phosphate acyltransferase (GPAM)
3. LysoPA(20:2(11Z,14Z)/0:0) + Eicosapentaenoyl-CoA => Coenzyme A + PA(20:2(11Z,14Z)/20:5(5Z,8Z,11Z,14Z,17Z)); enzyme: 1-Acyl-sn-glycerol-3-phosphate acyltransferase epsilon

References:
PMID 16678169, PMID 21173190, PMID 22409430, PMID 16460752